The Consensus Genome-Scale Metabolic Model of Yeast (hongzhonglu/digital_cell_course): Glycolysis / gluconeogenesis
Organism: Saccharomyces cerevisiae S288C
24 reactions and 40 genes.

reaction | equation | compartment | EC | gene rule | PMID
mitochondrial alcohol dehydrogenase | acetaldehyde + H+ + NADH -> ethanol + NAD | mitochondrion | 1.1.1.1 | ADH4 [YGL256W] or ADH3 [YMR083W] | 12499363
aldehyde dehydrogenase (acetylaldehyde, NAD) | acetaldehyde + H2O + NAD -> acetate + 2 H+ + NADH | mitochondrion | 1.2.1.5 | ALD4 [YOR374W] | 15256563
D-fructose 1-phosphate D-glyceraldehyde-3-phosphate-lyase | D-fructose 1-phosphate <-> D-glyceraldehyde + dihydroxyacetone phosphate | cytoplasm | 4.1.2.13 | FBA1 [YKL060C] | -
fructose-bisphosphate aldolase | D-fructose 1,6-bisphosphate <-> dihydroxyacetone phosphate + glyceraldehyde 3-phosphate | cytoplasm | 4.1.2.13 | FBA1 [YKL060C] | 8435847
sedoheptulose 1,7-bisphosphate D-glyceraldehyde-3-phosphate-lyase | sedoheptulose 1,7-bisphosphate <-> D-erythrose 4-phosphate + dihydroxyacetone phosphate | cytoplasm | 4.1.2.13 | FBA1 [YKL060C] | -
triose-phosphate isomerase | dihydroxyacetone phosphate <-> glyceraldehyde 3-phosphate | cytoplasm | 5.3.1.1 | TPI1 [YDR050C] | 6759603
glyceraldehyde-3-phosphate dehydrogenase | glyceraldehyde 3-phosphate + NAD + phosphate <-> 1,3-bisphospho-D-glycerate + H+ + NADH | cytoplasm | 1.2.1.12 | TDH3 [YGR192C] or TDH1 [YJL052W] or TDH2 [YJR009C] | 3905788
diphosphoglyceromutase | 1,3-bisphospho-D-glycerate <-> 2,3-bisphospho-D-glyceric acid + H+ | cytoplasm | 5.4.2.11 | GPM1 [YKL152C] | 6313356
phosphoglycerate kinase | 1,3-bisphospho-D-glycerate + ADP <-> 3-phosphonato-D-glycerate(3-) + ATP | cytoplasm | 2.7.2.3 | PGK1 [YCR012W] | 6347186
phosphoglycerate mutase | 3-phosphonato-D-glycerate(3-) <-> 2-phospho-D-glyceric acid | cytoplasm | 5.4.2.11 | YOR283W or GPM1 [YKL152C] | 3033435
enolase | 2-phospho-D-glyceric acid <-> H2O + phosphoenolpyruvate | cytoplasm | 4.2.1.11 | ERR2 [YPL281C] or ENO1 [YGR254W] or ENO2 [YHR174W] or ERR3 [YMR323W] or ERR1 [YOR393W] | 7520111
pyruvate kinase | ADP + H+ + phosphoenolpyruvate -> ATP + pyruvate | cytoplasm | 2.7.1.40 | CDC19 [YAL038W] or PYK2 [YOR347C] | 6185493
pyruvate decarboxylase | H+ + pyruvate -> acetaldehyde + CO2 | cytoplasm | 4.1.1.-, 4.1.1.1, 4.1.1.43, 4.1.1.74 | PDC6 [YGR087C] or PDC1 [YLR044C] or PDC5 [YLR134W] | -
aldehyde dehydrogenase (acetaldehyde, NADP) | acetaldehyde + H2O + NADP(+) -> acetate + 2 H+ + NADPH | cytoplasm | 1.2.1.4 | ALD6 [YPL061W] | 15256563
pyruvate decarboxylase (acetoin-forming) | acetaldehyde + H+ + pyruvate -> (R)-acetoin + CO2 | cytoplasm | 4.1.1.-, 4.1.1.1, 4.1.1.43, 4.1.1.74 | PDC6 [YGR087C] or PDC1 [YLR044C] or PDC5 [YLR134W] | 12902239
alcohol dehydrogenase, (acetaldehyde to ethanol) | acetaldehyde + H+ + NADH -> ethanol + NAD | cytoplasm | 1.1.1.1 | ADH5 [YBR145W] or ADH1 [YOL086C] | 12499363
acetaldehyde dehydrogenase | acetaldehyde + H2O + NAD -> acetate + 2 H+ + NADH | cytoplasm | 1.2.1.3 | HFD1 [YMR110C] or ALD2 [YMR170C] or ALD5 [YER073W] or ALD4 [YOR374W] | -
hexokinase (D-fructose:ATP) | ATP + D-fructose -> ADP + D-fructose 6-phosphate + H+ | cytoplasm | 2.7.1.1 | NGK1 [YLR446W] or HXK1 [YFR053C] or HXK2 [YGL253W] | -
glucose-6-phosphate isomerase | D-glucose 6-phosphate <-> D-fructose 6-phosphate | cytoplasm | 5.3.1.9 | PGI1 [YBR196C] | 8435847
phosphofructokinase | ATP + D-fructose 6-phosphate -> ADP + D-fructose 1,6-bisphosphate + H+ | cytoplasm | 2.7.1.11 | PFK1 [YGR240C] and PFK2 [YMR205C] | 3007939
hexokinase (D-glucose:ATP) | ATP + D-glucose -> ADP + D-glucose 6-phosphate + H+ | cytoplasm | 2.7.1.1, 2.7.1.2 | NGK1 [YLR446W] or GLK1 [YCL040W] or HXK1 [YFR053C] or HXK2 [YGL253W] or EMI2 [YDR516C] | 6394965
hexokinase (D-mannose:ATP) | ATP + D-mannose -> ADP + D-mannose 6-phosphate + H+ | cytoplasm | 2.7.1.1 | NGK1 [YLR446W] or HXK1 [YFR053C] or HXK2 [YGL253W] | -
phosphofructokinase (s7p) | ATP + sedoheptulose 7-phosphate -> ADP + H+ + sedoheptulose 1,7-bisphosphate | cytoplasm | 2.7.1.11 | PFK1 [YGR240C] and PFK2 [YMR205C] | -
pyruvate dehydrogenase | CoA + NAD + pyruvate -> acetyl-CoA + CO2 + NADH | mitochondrion | 1.2.4.1, 1.8.1.4, 2.3.1.12 | PDB1 [YBR221C] and PDA1 [YER178W] and LPD1 [YFL018C] and PDX1 [YGR193C] and LAT1 [YNL071W] | 8433986